One subsystem of Gut microbiome atlas model msp_0315, a genome-scale metabolic model of Firmicutes bacterium CAG:145 (metagenomic species pangenome msp_0315): 4 reactions.
The model file names no subsystems; reactions are grouped by the subsystem or pathway that their identifiers have in BiGG, VMH, KEGG or MetaCyc, so a group may be only a fragment of its pathway.

reaction | equation | compartment | EC | gene rule | PMID
Aldehyde:NAD+ oxidoreductase | H2O + NAD + Perillaldehyde => NADH + 2 H+ + Perillic acid | cytosol | 1.2.1.3 | - | -
cis-2-Methyl-5-isopropylhexa-2,5-dienoyl-CoA hydro-lyase | H2O + cis-2-Methyl-5-isopropylhexa-2,5-dienoyl-CoA <=> 3-Hydroxy-2,6-dimethyl-5-methylene-heptanoyl-CoA | cytosol | 4.2.1.17 | - | -
trans-2-Methyl-5-isopropylhexa-2,5-dienoyl-CoA hydro-lyase | H2O + trans-2-Methyl-5-isopropylhexa-2,5-dienoyl-CoA <=> 3-Hydroxy-2,6-dimethyl-5-methylene-heptanoyl-CoA | cytosol | 4.2.1.17 | - | -
4-isopropenyl-7-methyloxepan-2-one lactonohydrolase | H2O + (4S,7R)-4-Isopropenyl-7-methyl-2-oxo-oxepanone => (3S)-6-Hydroxy-3-isopropenyl-heptanoate | cytosol | 3.1.1.83 | - | -

Subsystem: Limonene and pinene degradation